AGORA 1.03 Citrobacter amalonaticus Y19: genome-scale metabolic model of Citrobacter amalonaticus Y19
AGORA reconstructs the metabolism of human gut microbes semi-automatically (Magnusdottir et al. 2017, PMID 27893703).

The model has 1827 reactions, 1410 metabolites and 1315 genes. Metabolites by compartment: cytosol 1216, extracellular space 194.

Subsystems (reactions, genes):
- Transport, extracellular: 239, 278
- Glycerophospholipid metabolism: 232, 29
- Exchange/demand reaction: 206, 100
- Fatty acid synthesis: 136, 20
- Nucleotide interconversion: 77, 54
- Arginine and proline metabolism: 42, 54
- Glycolysis/gluconeogenesis: 38, 56
- Cell wall biosynthesis: 37, 26
- Vitamin B12 metabolism: 36, 26
- Lipopolysaccharide biosynthesis: 31, 26
- Valine, leucine, and isoleucine metabolism: 30, 32
- Pentose phosphate pathway: 28, 40
- Pyruvate metabolism: 27, 46
- Starch and sucrose metabolism: 27, 23
- Citric acid cycle: 26, 29
- Folate metabolism: 26, 20
- Reactions with no subsystem: 26, 69
- Methionine and cysteine metabolism: 24, 25
- Pyrimidine synthesis: 24, 22
- Fructose and mannose metabolism: 23, 38
- Ubiquinone and other terpenoid-quinone biosynthesis: 22, 19
- Glycine, serine, alanine, and threonine metabolism: 22, 36
- NAD metabolism: 20, 20
- Pentose and glucuronate interconversions: 18, 25
- Peptide metabolism: 18, 8
- Glyoxylate and dicarboxylate metabolism: 18, 20
- Propanoate metabolism: 17, 27
- Histidine metabolism: 17, 17
- Aminosugar metabolism: 16, 20
- Pyrimidine catabolism: 15, 13
- Tryptophan metabolism: 14, 18
- Vitamin B2 metabolism: 14, 15
- Terpenoid backbone biosynthesis: 14, 9
- CoA synthesis: 13, 12
- Vitamin B6 metabolism: 13, 14
- Purine synthesis: 13, 14
- Phenylalanine metabolism: 13, 18
- Purine catabolism: 12, 17
- Fatty acid oxidation: 12, 13
- Alanine and aspartate metabolism: 12, 26
- Thiamine metabolism: 11, 11
- Galactose metabolism: 11, 14
- Benzoate degradation: 10, 13
- Lysine metabolism: 10, 8
- Butanoate metabolism: 9, 14
- Glutamate metabolism: 9, 13
- Heme synthesis: 9, 9
- Glutathione metabolism: 8, 14
- Tyrosine metabolism: 7, 19
- Urea cycle: 7, 11
- Nitrogen metabolism: 7, 17
- Ascorbate and aldarate metabolism: 6, 8
- Biotin metabolism: 6, 10
- Sulfur metabolism: 6, 7
- Others: 5, 6
- Cholesterol metabolism: 5, 5
- Unassigned: 5, 7
- Nucleotide salvage pathway: 4, 4
- Inositol phosphate metabolism: 4, 2
- Aminobenzoate degradation: 3, 4
- Methane metabolism: 3, 5
- beta-Alanine metabolism: 3, 5
- Tetrahydrobiopterin metabolism: 3, 3
- Miscellaneous: 3, 5
- ROS detoxification: 3, 9
- Biosynthesis of siderophore group nonribosomal peptides: 2, 2
- Nucleotide sugar metabolism: 2, 4
- tRNA Charging: 2, 2
- Squalene and cholesterol synthesis: 2, 3
- CoA catabolism: 2, 3
- Plant polysaccharide degradation: 2, 2
- Selenoamino acid metabolism: 2, 2
- O-Glycan degradation: 1, 1
- Oxidative phosphorylation: 1, 3
- Vitamin A metabolism: 1, 5
- Lipoate metabolism: 1, 2
- Carbon fixation in photosynthetic organisms: 1, 1
- Naphthalene degradation: 1, 5
- Steroid metabolism: 1, 2
- Bile acid synthesis: 1, 5

Biomass reaction biomass372: 0.0030965 10-Formyltetrahydrofolate + 0.0030965 2-Demethylmenaquinone 8 + 0.0030965 5-Methyltetrahydrofolate + 0.0030965 acyl carrier protein + 0.025011 Peptidoglycan polymer (n subunits) + 0.0030965 Adenosylcobalamin + 0.42793 L-alanine + 0.0030965 S-Adenosyl-L-methionine + 0.2467 L-argininium(1+) + 0.20083 L-asparagine + 0.20083 L-aspartate(1-) + 40.1102 ATP + 0.0030965 calcium(2+) + 0.0030965 Chloride + 0.010648 cardiolipin (tetraoctadecanoyl, n-C18:0) + 0.010648 cardiolipin (14-methyl-hexadecanoyl, anteiso-C17) + 0.010648 cardiolipin (15-methyl-hexadecanoyl, iso-C17) + 0.0030965 Coenzyme A + 0.0030965 Co2+ + 0.025011 core oligosaccharide lipid A + 0.084104 CTP + 0.0030965 Cu2+ + 0.076146 L-cysteine + 0.015022 dATP + 0.017018 dCTP + 0.017018 dGTP + DNA replication + 0.015022 dTTP + 0.0030965 Flavin adenine dinucleotide oxidized + 0.0030965 Fe2+ + 0.0030965 Fe3+ + 0.21909 L-glutamine + 0.21909 L-glutamate(1-) + 0.50987 Glycine + 0.0030965 Reduced glutathione + 0.13541 GTP + 35.5403 Water + 0.079264 L-histidine + 0.2418 L-isoleucine + 0.0030965 potassium + 0.37539 L-leucine + 0.28544 L-lysinium(1+) + 0.1278 L-methionine + 0.0030965 magnesium + 0.0030965 Mn2+ + 0.0030965 Menaquinone 8 + 0.0030965 Nicotinamide adenine dinucleotide + 0.0030965 Nicotinamide adenine dinucleotide phosphate + 0.010648 phosphatidylethanolamine (dioctadecanoyl, n-C18:0) + 0.010648 Phosphatidylethanolamine (14-methyl-hexadecanoyl, anteiso-C17) + 0.010648 Phosphatidylethanolamine (15-methyl-hexadecanoyl, iso-C17) + 0.010648 Phosphatidylglycerol (dioctadecanoyl, n-C18:0) + 0.010648 Phosphatidylglycerol (14-methyl-hexadecanoyl, anteiso-C17) + 0.010648 Phosphatidylglycerol (15-methyl-hexadecanoyl, iso-C17) + 0.15452 L-phenylalanine + 0.0030965 Protoheme + 0.18435 L-proline + Protein biosynthesis + 0.0030965 Putrescine + 0.0030965 Pyridoxal 5-phosphate + 0.0030965 Ubiquinone-8 + 0.0030965 Riboflavin + RNA transcription + 0.17946 L-serine + 0.0030965 Siroheme + 0.0030965 sulfate + 0.0030965 Spermidine + 0.0030965 5,6,7,8-Tetrahydrofolate + 0.0030965 Thiamine diphosphate + 0.21107 L-threonine + 0.047202 L-tryptophan + 0.12068 L-tyrosine + 0.025011 Undecaprenyl diphosphate + 0.090832 UTP + 0.35223 L-valine + 0.0030965 Zinc => 0.025011 Peptidoglycan polymer (n-1 subunits) + 40 ADP + 0.0030965 apoprotein + Produced biomass + 0.0030965 Cobinamide + 0.0030965 5,6-Dimethylbenzimidazole + 40 proton + 39.9969 hydrogenphosphate + 0.4846 Diphosphate